One subsystem of The Consensus Genome-Scale Metabolic Model of Yeast (hongzhonglu/digital_cell_course), a genome-scale metabolic model of Saccharomyces cerevisiae S288C: 7 reactions and 4 genes.

1. pyridoxamine 5'-phosphate oxidase, EC 1.4.3.5
   H2O + oxygen + pyridoxamine 5'-phosphate -> ammonium + hydrogen peroxide + pyridoxal 5'-phosphate  (cytoplasm)
   Genes: PDX3

2. D-ribulose 5-phosphate,D-glyceraldehyde 3-phosphate pyridoxal 5-phosphate-lyase, EC 4.3.3.6, 3.5.1.2
   D-ribulose 5-phosphate + glyceraldehyde 3-phosphate + L-glutamine <-> H+ + 3 H2O + L-glutamate + phosphate + pyridoxal 5'-phosphate  (cytoplasm)
   Genes: SNZ3 or SNZ2
   Note: added after new annotation (PR #142)

3. pyridoxine 5'-phosphate oxidase, EC 1.4.3.5
   oxygen + pyridoxine 5'-phosphate -> hydrogen peroxide + pyridoxal 5'-phosphate  (cytoplasm)
   Genes: PDX3
   Note: rxnDirection curated (PR #227)

4. pyridoxine oxidase, EC 1.4.3.5
   oxygen + pyridoxine -> hydrogen peroxide + pyridoxal  (cytoplasm)
   Genes: PDX3

5. pyridoxal oxidase, EC 1.4.3.5
   ammonium + 2 H2O + 0.5 oxygen + pyridoxal -> 2 hydrogen peroxide + pyridoxamine  (cytoplasm)
   Genes: PDX3

6. Pyridoxine:NADP+ 4-oxidoreductase, EC 1.1.1.65
   NADP(+) + pyridoxine <-> H+ + NADPH + pyridoxal  (cytoplasm)
   Genes: YPR127W
   Note: added after new annotation (PR #142)

7. pyridoxamine phosphatase
   H2O + pyridoxamine 5'-phosphate -> phosphate + pyridoxamine  (cytoplasm)

Genes: PDX3, SNZ3, SNZ2, YPR127W

Subsystem: Vitamin b6 metabolism